Lactobacillus reuteri strain 609d (Tjmoutinho/Lactobacillus), a genome-scale metabolic model of Limosilactobacillus reuteri: subsystems with one or two reactions
The model file names no subsystems; reactions are grouped by the subsystem or pathway that their identifiers have in BiGG, VMH, KEGG or MetaCyc, so a group may be only a fragment of its pathway.

Sphingolipid metabolism
- H2O + LacCer <=> Galactose + Glucocerebroside in the cytosol. beta-D-Galactosyl-1,4-beta-D-glucosylceramide galactohydrolase (EC 3.2.1.23), encoded by 1598_._319_._peg_._361 or 1598_._319_._peg_._363.
- H2O + LacCer <=> beta D-Galactose + Glucocerebroside in the cytosol. beta-D-Galactosyl-1,4-beta-D-glucosylceramide galactohydrolase (EC 3.2.1.23), encoded by 1598_._319_._peg_._361 or 1598_._319_._peg_._363.

Benzoate degradation
- NADP + (S)-3-Hydroxybutyryl-CoA <=> NADPH + H+ + Acetoacetyl-CoA in the cytosol. (S)-3-Hydroxybutanoyl-CoA:NADP+ oxidoreductase (EC 1.1.1.157), encoded by 1598_._319_._peg_._263 or 1598_._319_._peg_._263.
- H+ + 4-Carboxymuconolactone => CO2 + 3-oxoadipate-enol-lactone in the cytosol. 4-Carboxymuconolactone carboxy-lyase (EC 4.1.1.44), encoded by 1598_._319_._peg_._764.

Limonene and pinene degradation
- H2O + NAD + trans-2-Methyl-5-isopropylhexa-2,5-dienal <=> NADH + 2 H+ + trans-2-Methyl-5-isopropylhexa-2,5-dienoic acid in the cytosol. trans-2-Methyl-5-isopropylhexa-2,5-dienal dehydrogenase (EC 1.2.1.-), encoded by 1598_._319_._peg_._2031.
- H2O + NAD + cis-2-Methyl-5-isopropylhexa-2,5-dienal <=> NADH + 2 H+ + cis-2-Methyl-5-isopropylhexa-2,5-dienoic acid in the cytosol. cis-2-Methyl-5-isopropylhexa-2,5-dienal dehydrogenase (EC 1.2.1.-), encoded by 1598_._319_._peg_._2031.

S-adenosyl-L-methionine cycle I
- S-Ribosylhomocysteine => Homocysteine + 4-5-dihydroxy-2-3-pentanedione in the cytosol. S-ribosylhomocysteine lyase (EC 4.4.1.21), encoded by 1598_._319_._peg_._1409.

(aminomethyl)phosphonate degradation
- H2O + PPi => 2 Phosphate + H+ in the cytosol. diphosphate phosphohydrolase (EC 3.6.1.1), encoded by 1598_._319_._peg_._1549.

Vitamin B6 metabolism
- H2O + NAD + D-Erythrose4-phosphate => NADH + 2 H+ + 4-Phosphoerythronate in the cytosol. D-erythrose 4-phosphate:NAD+ oxidoreductase (EC 1.2.1.72), encoded by 1598_._319_._peg_._1275.
- L-Glutamine + Glyceraldehyde3-phosphate + D-Ribulose5-phosphate => 3 H2O + Phosphate + Pyridoxal phosphate + L-Glutamate + H+ in the cytosol. Pyridoxal 5-phosphate synthase, no gene assigned.

Phosphonate and phosphinate metabolism
- CTP + Ciliatine <=> PPi + H+ + CMPciliatine in the cytosol. CTP:ethanolamine-phosphate cytidylyltransferase (EC 2.7.7.14), encoded by 1598_._319_._peg_._1060.

Ascorbate and aldarate metabolism
- D-Mucic acid => H2O + 5-Dehydro-4-deoxy-D-glucarate in the cytosol. galactarate hydro-lyase (5-dehydro-4-deoxy-D-glucarate-forming) (EC 4.2.1.42), encoded by 1598_._319_._peg_._1986.
- Phosphate + H+ + GDP-L-galactose <=> GDP + L-Galactose 1-phosphate in the cytosol. rxn07493 (EC 2.7.7.-, 2.7.7.69), encoded by 1598_._319_._peg_._1567.

Taurine and hypotaurine metabolism
- ATP + Acetate <=> ADP + Acetylphosphate in the cytosol. ATP:acetate phosphotransferase (EC 2.7.2.1, 2.7.2.15), encoded by 1598_._319_._peg_._1116.
- Phosphate + Acetyl-CoA <=> CoA + Acetylphosphate in the cytosol. acetyl-CoA:phosphate acetyltransferase (EC 2.3.1.8), encoded by 1598_._319_._peg_._1263.

Inositol phosphate metabolism
- H2O + Inositol 1-phosphate => Phosphate + L-Inositol in the cytosol. 1D-myo-Inositol 1-phosphate phosphohydrolase (EC 3.1.3.25), encoded by 1598_._319_._peg_._2046.
- H2O + Inositol 4-phosphate => Phosphate + L-Inositol in the cytosol. 1D-myo-Inositol 4-phosphate phosphohydrolase (EC 3.1.3.25), encoded by 1598_._319_._peg_._2046.

pyruvate fermentation to opines
- H2O + NAD + beta-Alanopine <=> NADH + Pyruvate + H+ + beta-Alanine in the cytosol. N-(D-1-carboxyethyl)-beta-alanine:NAD+ oxidoreductase (beta-alanine-forming) (EC 1.5.1.26), encoded by 1598_._319_._peg_._1564.

L-proline biosynthesis II (from arginine)
- H2O + 2 H+ + Citrulline <=> CO2 + NH3 + Ornithine in the cytosol. L-Citrulline N5-carbamoyldihydrolase (EC 3.5.1.20), encoded by 1598_._319_._peg_._1670.

Steroid biosynthesis
- S-Adenosyl-L-methionine + Cycloartenol <=> S-Adenosyl-homocysteine + H+ + 24-Methylenecycloartanol in the cytosol. rxn07312 (EC 2.1.1.41), encoded by 1598_._319_._peg_._1565.
- S-Adenosyl-L-methionine + Zymosterol <=> S-Adenosyl-homocysteine + H+ + Fecosterol in the cytosol. S-Adenosyl-L-methionine:zymosterol C-methyltransferase (EC 2.1.1.41), encoded by 1598_._319_._peg_._1565.

fructan biosynthesis
- 2 Sucrose <=> D-Glucose + 1F-beta-D-Fructosylsucrose in the cytosol. sucrose:sucrose 1'-beta-D-fructosyltransferase (EC 2.4.1.99), encoded by 1598_._319_._peg_._1389.

glycerol degradation I
- Glycerol [cytosol] <=> Glycerol [extracellular]. glycerol transport in/out via diffusion reversible, encoded by 1598_._319_._peg_._915.

citrate lyase activation
- ATP + Dephospho-CoA <=> Adenine + 2'-(5''-triphosphoribosyl)-3'-dephospho-CoA in the cytosol. ATP:3'-dephospho-CoA 5-triphosphoribosyltransferase (EC 2.4.2.52, 2.7.8.25), encoded by 1598_._319_._peg_._1202.

Clavulanic acid biosynthesis
- L-Arginine + Glyceraldehyde3-phosphate <=> Phosphate + H+ + L-N2-(2-Carboxyethyl)arginine in the cytosol. rxn03762 (EC 2.5.1.66), encoded by 1598_._319_._peg_._1188 or 1598_._319_._peg_._566.

Carbon fixation in photosynthetic organisms
- Sedoheptulose 1,7-bisphosphate <=> Glycerone-phosphate + D-Erythrose4-phosphate in the cytosol. Sedoheptulose 1,7-bisphosphate D-glyceraldehyde-3-phosphate-lyase (EC 4.1.2.-, 4.1.2.13), encoded by 1598_._319_._peg_._573.
- Phosphate + D-fructose-6-phosphate => H2O + Acetylphosphate + D-Erythrose4-phosphate in the cytosol. D-fructose-6-phosphate D-erythrose-4-phosphate-lyase (adding phosphate; acetyl-phosphate-forming) (EC 4.1.2.22), encoded by 1598_._319_._peg_._922.

Aminobenzoate degradation
- H2O + Benzamide => NH3 + Benzoate in the cytosol. Acylamide aminohydrolase (EC 3.5.1.4), encoded by 1598_._319_._peg_._1324.

acetyl-CoA fermentation to butanoate II
- NADP + 3-Hydroxybutanoyl-CoA <=> NADPH + 2 H+ + Acetoacetyl-CoA in the cytosol. (S)-3-Hydroxybutanoyl-CoA:NADP+ oxidoreductase (EC 1.1.1.157, 1.1.1.36), encoded by 1598_._319_._peg_._263.

Synthesis and degradation of ketone bodies
- H2O + Acetyl-CoA + Acetoacetyl-CoA => CoA + H+ + HMG-CoA in the cytosol. acetyl-CoA:acetoacetyl-CoA C-acetyltransferase (thioester-hydrolysing, carboxymethyl-forming) (EC 2.3.3.10, 4.1.3.5), encoded by 1598_._319_._peg_._2075.

1,3-propanediol biosynthesis (engineered)
- D-Glucose [extracellular] + H+ [extracellular] <=> D-Glucose [cytosol] + H+ [cytosol]. D-glucose transport in via proton symport, encoded by 1598_._319_._peg_._1255.

Ether lipid metabolism
- CMP + 2 H+ + Plasmenylethanolamine <=> CDPethanolamine + 1-Alkenyl-2-acylglycerol in the cytosol. rxn07261 (EC 2.7.8.1), encoded by 1598_._319_._peg_._2001.
- CDPethanolamine + 1-Alkyl-2-acylglycerol <=> CMP + 2 H+ + 1-Alkyl-2-acylglycerophosphoethanolamine in the cytosol. CDPethanolamine:1-alkyl-2-acylglycerol ethanolaminephosphotransferase (EC 2.7.8.1), encoded by 1598_._319_._peg_._2001.

Lipoic acid metabolism
- ATP + Lipoate <=> PPi + Lipoyl-AMP in the cytosol. ATP:lipoate adenylyltransferase (EC 2.7.7.63), encoded by 1598_._319_._peg_._929.

succinoglycan biosynthesis
- UDP-galactose + Undecaprenylphosphate <=> UMP + alpha-D-Galactosyl-diphosphoundecaprenol in the cytosol. UDP galactose:undecaprenyl-phosphate galactose phosphotransferase (EC 2.7.8.6), encoded by 1598_._319_._peg_._406.

superpathway of chorismate metabolism
- H2O + GTP => Formate + H+ + 7,8-Dihydroneopterin 3'-triphosphate in the cytosol. GTP 7,8-8,9-dihydrolase (EC 3.5.4.16), encoded by 1598_._319_._peg_._304.
- 1-4-Dihydroxy-2-naphthoate + Farnesylfarnesylgeraniol => CO2 + PPi + 2-Demethylmenaquinol 8 in the cytosol. 1,4-dihydroxy-2-naphthoate octaprenyltransferase (EC 2.5.1.74), no gene assigned.

Polycyclic aromatic hydrocarbon degradation
- H2O + NAD + 1-Hydroxy-2-naphthaldehyde <=> NADH + 2 H+ + 1-Hydroxy-2-naphthoate in the cytosol. rxn03921 (EC 1.2.1.-), encoded by 1598_._319_._peg_._2031.
- H2O + NAD + o-Formylbenzoic acid <=> NADH + 2 H+ + Phthalate in the cytosol. 2-formylbenzoate:NAD+ oxidoreductase (EC 1.2.1.78), encoded by 1598_._319_._peg_._2031.

Lysine degradation
- 2-Oxo-6-aminocaproate => H2O + H+ + delta1-Piperideine-2-carboxylate in the cytosol. 6-Amino-2-oxohexanoate cyclation, no gene assigned.
- H2O + NADP + Lysopine <=> NADPH + Pyruvate + L-Lysine + H+ in the cytosol. N2-(D-1-carboxylethyl)-L-lysine:NADP+ oxidoreductase (L-lysine-forming) (EC 1.5.1.16), encoded by 1598_._319_._peg_._1327 or 1598_._319_._peg_._990.

Chloroalkane and chloroalkene degradation
- NAD + trans-3-Chloro-2-propene-1-ol <=> NADH + H+ + 3-Chloroallyl aldehyde in the cytosol. trans-3-Chloro-2-propene-1-ol:NAD+ oxidoreductase (EC 1.1.1.1), encoded by 1598_._319_._peg_._1093 or 1598_._319_._peg_._1349 or 1598_._319_._peg_._1963 or 1598_._319_._peg_._51.
- NAD + cis-3-Chloro-2-propene-1-ol <=> NADH + H+ + cis-3-Chloroallyl aldehyde in the cytosol. cis-3-Chloro-2-propene-1-ol:NAD+ oxidoreductase (EC 1.1.1.1), encoded by 1598_._319_._peg_._1093 or 1598_._319_._peg_._1349 or 1598_._319_._peg_._1963 or 1598_._319_._peg_._51.

Phenylalanine, tyrosine and tryptophan biosynthesis
- 5-O--1-Carboxyvinyl-3-phosphoshikimate => Phosphate + Chorismate in the cytosol. 5-O-(1-Carboxyvinyl)-3-phosphoshikimate phosphate-lyase (chorismate-forming) (EC 4.2.3.5), encoded by 1598_._319_._peg_._1712.

Flavone and flavonol biosynthesis
- S-Adenosyl-L-methionine + Apigenin <=> S-Adenosyl-homocysteine + H+ + Acacetin in the cytosol. S-Adenosyl-L-methionine:5,7,4'-trihydroxyflavone 4'-O-methyltransferase (EC 2.1.1.75), encoded by 1598_._319_._peg_._238.

rubber biosynthesis
- Isopentenyldiphosphate + Farnesyldiphosphate => PPi + H+ + trans,trans,cis-Geranylgeranyl diphosphate in the cytosol. Farnesyl diphosphate:Isopentenyl diphosphate farnesyl cistransferase (EC 2.5.1.-), encoded by 1598_._319_._peg_._2087.

beta-Alanine metabolism
- beta-Alanyl-CoA <=> NH3 + Acrylyl-CoA in the cytosol. beta-alanyl-CoA ammonia-lyase (acryloyl-CoA-forming) (EC 4.3.1.6), encoded by 1598_._319_._peg_._1668.
- L-Aspartate + H+ => CO2 + beta-Alanine in the cytosol. L-aspartate 1-carboxy-lyase (beta-alanine-forming) (EC 4.1.1.11, 4.1.1.15), encoded by 1598_._319_._peg_._1175.

Nitrogen metabolism
- H2O + NADP + Nitrite <=> NADPH + H+ + Nitrate in the cytosol. nitrite:NADP+ oxidoreductase (EC 1.7.1.2, 1.7.1.3), encoded by 1598_._319_._peg_._183.

sophoraflavanone G biosynthesis
- DMAPP + Leachianone G <=> PPi + H+ + Sophoraflavanone G in the cytosol. dimethylallyl-diphosphate:leachianone-G 2''-dimethylallyltransferase (EC 2.5.1.71), encoded by 1598_._319_._peg_._1803.

heterolactic fermentation
- NAD + 6-Phospho-D-gluconate <=> NADH + CO2 + D-Ribulose5-phosphate in the cytosol. rxn11040 (EC 1.1.1.343, 1.1.1.44), encoded by 1598_._319_._peg_._901.

ATP biosynthesis
- ADP [cytosol] + Phosphate [cytosol] + 4 H+ [extracellular] <=> H2O [cytosol] + ATP [cytosol] + 3 H+ [cytosol]. F(1)-ATPase (EC 3.6.3.14, 7.1.2.2), encoded by 1598_._319_._peg_._1191 and 1598_._319_._peg_._1192 and 1598_._319_._peg_._1193 and 1598_._319_._peg_._1194.

D-Alanine metabolism
- L-Alanine <=> D-Alanine in the cytosol. alanine racemase (EC 5.1.1.1), encoded by 1598_._319_._peg_._515 or (1598_._319_._peg_._1510 or 1598_._319_._peg_._666).
- ATP + 2 D-Alanine => ADP + Phosphate + H+ + Ala-Ala in the cytosol. D-AlanineD-Alanine ligase (ADP-forming) (EC 6.3.2.4), no gene assigned.

Citrate cycle (TCA cycle)
- L-Malate <=> H2O + Fumarate in the cytosol. (S)-malate hydro-lyase (fumarate-forming) (EC 4.2.1.2), encoded by 1598_._319_._peg_._55.

Lipopolysaccharide biosynthesis
- CTP + KDO => PPi + H+ + CMP-KDO in the cytosol. CTP:3-deoxy-D-manno-octulosonate cytidylyltransferase (EC 2.7.7.38), encoded by 1598_._319_._peg_._2088.

superpathway of methylglyoxal degradation
- D-Lactate + Ubiquinone-8 => Pyruvate + Ubiquinol-8 in the cytosol. D-lactate dehydrogenase (EC 1.1.-.-, 1.1.2.4, 1.1.5.-), encoded by 1598_._319_._peg_._160 or 1598_._319_._peg_._2082 or 1598_._319_._peg_._743 or 1598_._319_._peg_._916.

aerobic respiration I (cytochrome c)
- NADH + H+ + Ubiquinone-8 => NAD + Ubiquinol-8 in the cytosol. dihydronicotinamide adenine dinucleotide-coenzyme Q reductase (EC 1.6.5.2, 1.6.5.3, 1.6.5.9), encoded by 1598_._319_._peg_._476.

dibenzothiophene desulfurization
- H2O + 2'-Hydroxybiphenyl-2-sulfinate <=> Sulfite + 2-Biphenylol in the cytosol. 2'-hydroxybiphenyl-2-sulfinate sulfohydrolase (EC 3.13.1.3), encoded by 1598_._319_._peg_._196.

lactose degradation II
- H2O + 3-Ketolactose <=> beta-D-Glucose + 3-Keto-beta-D-galactose in the cytosol. 3-Ketolactose galactohydrolase (EC 3.2.1.23), encoded by 1598_._319_._peg_._361 or 1598_._319_._peg_._363.

Toluene degradation
- NAD + (Hydroxymethylphenyl)succinyl-CoA <=> NADH + H+ + Benzoylsuccinyl-CoA in the cytosol. (3S)-3-Hydroxyacyl-CoA:NAD+ oxidoreductase (EC 1.1.1.35), encoded by 1598_._319_._peg_._263.

Carotenoid biosynthesis
- Violaxanthin <=> Neoxanthin in the cytosol. violaxanthin-neoxanthin isomerase (epoxide-opening) (EC 5.3.99.9), encoded by 1598_._319_._peg_._1382 or 1598_._319_._peg_._221.
- 9'-cis-Neoxanthin <=> 9-cis-Violaxanthin in the cytosol. violaxanthin-neoxanthin isomerase (epoxide-opening) (EC 5.3.99.9), encoded by 1598_._319_._peg_._1382 or 1598_._319_._peg_._221.

Cyanoamino acid metabolism
- (Z)-Phenylacetaldehyde oxime <=> H2O + Benzyl cyanide in the cytosol. (Z)-phenylacetaldehyde-oxime hydro-lyase (EC 4.99.1.7), encoded by 1598_._319_._peg_._515.

Metabolism of xenobiotics by cytochrome P450
- NADH + H+ + Chloral hydrate <=> H2O + NAD + Trichloroethanol in the cytosol. Trichloroethanol:NAD+ oxidoreductase (EC 1.1.1.1), encoded by 1598_._319_._peg_._1093 or 1598_._319_._peg_._1349 or 1598_._319_._peg_._1963 or 1598_._319_._peg_._51.

Glycosphingolipid biosynthesis - ganglio series
- CMP-N-acetylneuraminate + GM3 <=> CMP + H+ + GD3 in the cytosol. CMP-N-acetylneuraminate:alpha-N-acetylneuraminyl-2,3-beta-D-galactoside alpha-2,8-N-acetylneuraminyltransferase (EC 2.4.99.8), encoded by 1598_._319_._peg_._1898.
- H2O + GM1 <=> Galactose + GM2 in the cytosol. D-Galactosyl-N-acetyl-D-galactosaminyl-(N-acetylneuraminyl)-D- galactosyl-D-glucosylceramide galactohydrolase (EC 3.2.1.23), encoded by 1598_._319_._peg_._361 or 1598_._319_._peg_._363.

Zeatin biosynthesis
- ATP + DMAPP <=> PPi + H+ + Isopentenyl-ATP in the cytosol. 2-Isopentenyl-diphosphate:ATP delta2-isopentenyltransferase (EC 2.5.1.-, 2.5.1.112), encoded by 1598_._319_._peg_._301.
- ADP + DMAPP <=> PPi + H+ + Isopentenyl-ADP in the cytosol. 2-Isopentenyl-diphosphate:ADP delta2-isopentenyltransferase (EC 2.5.1.-, 2.5.1.112), encoded by 1598_._319_._peg_._301.

L-lysine biosynthesis V
- NADPH + H+ + N2-Acetyl-L-aminoadipyl-delta-phosphate => NADP + Phosphate + N2-Acetyl-L-aminoadipate semialdehyde in the cytosol. rxn04658 (EC 1.2.1.-), encoded by 1598_._319_._peg_._2031.

Sesquiterpenoid and triterpenoid biosynthesis
- Farnesyldiphosphate <=> PPi + H+ + alpha-Farnesene in the cytosol. (2E,6E)-farnesyl-diphosphate lyase [(3E,6E)-alpha-farnesene-forming] (EC 4.2.3.46), encoded by 1598_._319_._peg_._1712.

Drug metabolism - other enzymes
- PRPP + 5-FU <=> PPi + 5-Fluorouridine monophosphate in the cytosol. 5-fluorouridine monophosphate:diphosphate phospho-alpha-D-ribosyl-transferase (EC 2.4.2.10), encoded by 1598_._319_._peg_._226.
- H2O + H+ + 5'-Deoxy-5-fluorocytidine <=> NH3 + Doxifluridine in the cytosol. 5'-deoxy-5-fluorocytidine aminohydrolase (EC 3.5.4.5), encoded by 1598_._319_._peg_._1127 or 1598_._319_._peg_._1128 or 1598_._319_._peg_._1895.

Styrene degradation
- H2O + Acrylamide => NH3 + Acrylate in the cytosol. AMID5 (EC 3.5.1.4), encoded by 1598_._319_._peg_._1324.

C5-Branched dibasic acid metabolism
- CO2 + 2-Oxobutyrate <=> H+ + Methyloxaloacetate in the cytosol. methyloxaloacetate carboxy-lyase (2-oxobutanoate-forming) (EC 4.1.1.3), encoded by 1598_._319_._peg_._98.

Biotin metabolism
- L-Alanine + H+ + Pimeloyl-CoA => CoA + CO2 + 8-Amino-7-oxononanoate in the cytosol. 6-Carboxyhexanoyl-CoA:L-alanine C-carboxyhexanoyltransferase (decarboxylating) (EC 2.3.1.47), encoded by 1598_._319_._peg_._394.

Tyrosine metabolism
- NAD + 3,4-Dihydroxyphenylethyleneglycol <=> NADH + H+ + 3,4-Dihydroxymandelaldehyde in the cytosol. 3,4-Dihydroxyphenylethyleneglycol:NAD+ oxidoreductase (EC 1.1.1.1), encoded by 1598_._319_._peg_._1093 or 1598_._319_._peg_._1349 or 1598_._319_._peg_._1963 or 1598_._319_._peg_._51.

sedoheptulose bisphosphate bypass
- ATP + Sedoheptulose7-phosphate <=> ADP + H+ + Sedoheptulose 1,7-bisphosphate in the cytosol. ATP:Sedoheptulose 7-phosphate 1-phosphotransferase (EC 2.7.1.11), encoded by 1598_._319_._peg_._314 or 1598_._319_._peg_._87.

pentose phosphate pathway (oxidative branch) I
- NADP + D-glucose-6-phosphate <=> NADPH + H+ + 6-phospho-D-glucono-1-5-lactone in the cytosol. D-glucose-6-phosphate:NADP+ 1-oxidoreductase (EC 1.1.1.363, 1.1.1.49), encoded by 1598_._319_._peg_._902.

2'-deoxymugineic acid phytosiderophore biosynthesis
- 3 S-Adenosyl-L-methionine <=> 4 H+ + 3 5-Methylthioadenosine + Nicotianamine in the cytosol. S-adenosyl-L-methionine:S-adenosyl-L-methionine 3-amino-3-carboxypropyltransferase (EC 2.5.1.43), encoded by 1598_._319_._peg_._877.

superpathway of pentose and pentitol degradation
- D-Arabinonate <=> H2O + 2-Dehydro-3-deoxy-D-xylonate in the cytosol. D-Arabinonate hydro-lyase (EC 4.2.1.5), encoded by 1598_._319_._peg_._21.

enterobacterial common antigen biosynthesis
- UDP-N-acetylglucosamine + Undecaprenylphosphate => UMP + Undecaprenyl diphospho N-acetyl-glucosamine in the cytosol. UDP-N-acetyl-D-glucosamine:undecaprenyl-phosphate N-acetyl-D-glucosamine phosphotransferase (EC 2.7.8.33), no gene assigned.

poly(ribitol phosphate) wall teichoic acid biosynthesis I (B. subtilis)
- UDP-N-acetyl-D-mannosamine + Undecaprenyl diphospho N-acetyl-glucosamine => UDP + N-Acetyl-beta-D-mannosaminyl-1,4-N-acetyl-D- glucosaminyldiphosphoundecaprenol in the cytosol. UDP-N-acetyl-D-mannosamine:N-acetyl-beta-D-glucosaminyldiphosphoundecaprenol beta-1,4-N-acetylmannosaminyltransferase (EC 2.4.1.187), no gene assigned.

L-leucine degradation I
- NAD + CoA + 4MOP => NADH + CO2 + Isovaleryl-CoA in the cytosol. 4-methyl-2-oxopentanoate:NAD+ oxidoreductase (CoA-mehtylpropanoylating) (EC 1.2.1.25), no gene assigned.